AGORA2 Staphylococcus aureus subsp aureus ED133: Galactose metabolism
Organism: Staphylococcus aureus subsp aureus ED133
9 reactions and 6 genes.

- H2O + Lactose 6-phosphate <=> 6-Phospho-D-galactose + D-glucose in the cytosol. 6-phospho-beta-galactosidase (EC 3.2.1.85), no gene assigned.
- H2O + Lactose 6-phosphate <=> 6-Phospho-D-galactose + beta D-glucose in the cytosol. 6-phospho-beta-galactosidase (EC 3.2.1.85), encoded by SAOV_RS11775.
- 6-Phospho-D-galactose <=> D-Tagatose 6-phosphate in the cytosol. galactose-6-phosphate isomerase (EC 5.3.1.26), no gene assigned.
- Galactitol 1-phosphate + NAD+ <=> H+ + NADH + D-Tagatose 6-phosphate in the cytosol. Galactitol-1-phosphate dehydrogenase (EC 1.1.1.251), encoded by SAOV_RS00970.
- ATP + D-Galactose => ADP + D-galactopyranose 1-phosphate + H+ in the cytosol. Galactokinase (EC 2.7.1.6), no gene assigned.
- D-galactopyranose 1-phosphate + UDPglucose <=> D-Glucose 1-phosphate + UDP-D-galactose(2-) in the cytosol. UDPglucose-Hexose-1-Phosphate Uridylyltransferase (EC 2.7.7.12), no gene assigned.
- D-Glucose 1-phosphate + H+ + UTP <=> Diphosphate + UDPglucose in the cytosol. UTP-Glucose-1-Phosphate Uridylyltransferase (EC 2.7.7.9), encoded by SAOV_RS13380.
- UDPglucose <=> UDP-D-galactose(2-) in the cytosol. UDPglucose 4-Epimerase (EC 5.1.3.2), encoded by SAOV_RS00390 or SAOV_RS00565.
- D-Tagatose 1,6-biphosphate <=> Dihydroxyacetone phosphate + Glyceraldehyde 3-phosphate in the cytosol. Tagatose-bisphosphate aldolase (EC 4.1.2.40), encoded by SAOV_RS11790.